One subsystem of Klebsiella_variicola_Metacyc (JunGeng/Microbiota-D3), a genome-scale metabolic model of Klebsiella variicola: 8 reactions and 14 genes.

- guanine + H+ + H2O => ammonium + xanthine in the system. guanine deaminase (EC 3.5.4.3), encoded by WP_040968538.1.
- 2-iminopropanoate + H2O => ammonium + pyruvate in the system. 2-iminopropanoate deaminase (EC 3.5.99.10), encoded by WP_002886926.1.
- acetate + ATP <=> acetyl phosphate + ADP in the system. acetate kinase (EC 2.7.2.1), encoded by WP_008803940.1 or WP_012541255.1 or WP_022065721.1 or WP_040968771.1 or WP_040968772.1.
- acetyl-CoA + phosphate <=> acetyl phosphate + CoA in the system. phosphate acetyltransferase;phosphotransacetylase (EC 2.3.1.8), encoded by WP_008806307.1 or WP_012967509.1 or WP_023296997.1 or WP_040968770.1.
- L-serine + H4PteGlun <=> glycine + (-)CH2H4folate + H2O in the system. serine hydroxymethyltransferase;5,10-methylenetetrahydrofolate:glycine hydroxymethyltransferase (EC 2.1.2.1), encoded by WP_008803781.1.
- (-)CH2H4folate + NADP+ <=> 5-10-METHENYL-THF-GLU-N + NADPH in the system. NADP-dependent methylene tetrahydrofolate dehydrogenase;NADP+-dependent methylenetetrahydrofolate dehydrogenase;NADP-dependent methylenetetrahydrofolate dehydrogenase;5,10-methylenetetrahydrofolate:NADP+ oxidoreductase (EC 1.5.1.5), encoded by WP_004143017.1.
- 5-10-METHENYL-THF-GLU-N + H2O <=> FORMYL-THF-GLU-N + H+ in the system. methenyl tetrahydrofolate cyclohydrolase;methenyltetrahydrofolate cyclohydrolase;5,10-methenyltetrahydrofolate 5-hydrolase (decyclizing);5,10-methenyl-tetrahydropteroyl-[gamma-Glu] 5-hydrolase (decyclizing) (EC 3.5.4.9), encoded by WP_004143017.1.
- FORMYL-THF-GLU-N + H2O => formate + H+ + H4PteGlun in the system. 10-formyltetrahydrofolate hydrolase;formyltetrahydrofolate deformylase (EC 3.5.1.10), encoded by WP_004203178.1.

Subsystem: purine nucleobases degradation II (anaerobic)